Starch and sucrose metabolism - Dehalococcoides mccartyi CG5
KEGG pathway dmz00500
Organism: Dehalococcoides mccartyi CG5 (Prokaryotes > Bacteria > Chloroflexota > Dehalococcoides)
Derived from the reference map by orthology, which does not show that the pathway is active here.
Class: Metabolism > Carbohydrate metabolism

Reactions
D-Glucose => D-Glucose 6-phosphate. ATP + D-Glucose <=> ADP + D-Glucose 6-phosphate (R00299, EC 2.7.1.2). Catalysed by glucokinase: X794_00245.
D-Glucose 6-phosphate <=> D-Fructose 6-phosphate (R00771, EC 5.3.1.9). Catalysed by glucose/mannose-6-phosphate isomerase: X794_01960.
